One subsystem of Path2Models BMID000000142441, a genome-scale metabolic model of Pseudomonas aeruginosa M18: 31 reactions and 45 genes.
The model assigns no subsystems; reactions are grouped by the KEGG pathway of their KEGG reaction, so a group may be only a fragment of its pathway. Arrows are two-way because the pipeline did not curate directions.

reaction | equation | compartment | EC | gene rule | PMID
succinyl-CoA:acetoacetate CoA-transferase | acetoacetate + succinyl-CoA(5-) <-> acetoacetyl-CoA(4-) + succinate(2-) | intracellular | 2.8.3.5 | PAM18_3045 or PAM18_3046 | -
Acetyl-CoA:acetyl-CoA C-acetyltransferase | CoA + acetoacetyl-CoA(4-) <-> 2 acetyl-CoA(4-) | intracellular | 2.3.1.16, 2.3.1.9 | PAM18_1015 or PAM18_1396 or PAM18_1511 or PAM18_2485 or PAM18_3044 or PAM18_3310 or PAM18_4894 | -
(S)-3-hydroxy-3-methylglutaryl-CoA acetoacetate-lyase (acetyl-CoA-forming) | acetoacetate + acetyl-CoA(4-) <-> (3S)-3-hydroxy-3-methylglutaryl-CoA(5-) | intracellular | 4.1.3.4 | PAM18_3034 | -
(S)-3-Hydroxy-3-methylglutaryl-CoA hydro-lyase (trans-3-methylglutaconyl-CoA-forming) | H2O + 3-methylglutaconyl-CoA <-> (3S)-3-hydroxy-3-methylglutaryl-CoA(5-) | intracellular | 4.2.1.18 | PAM18_3032 | -
3-Methylcrotonoyl-CoA:carbon-dioxide ligase (ADP-forming) | H(+) + ADP + phosphate + 3-methylglutaconyl-CoA <-> ATP + 3-methylbut-2-enoyl-CoA + bicarbonate | intracellular | 6.4.1.4 | PAM18_3031 or PAM18_3033 | -
3-Hydroxyisopentyl-CoA hydro-lyase | H2O + 3-methylbut-2-enoyl-CoA <-> 3-hydroxyisovaleryl-CoA | intracellular | 4.2.1.17 | PAM18_1539 or PAM18_1946 or PAM18_3223 or PAM18_3298 or PAM18_3309 | -
3-methylbutanoyl-CoA:(acceptor) 2,3-oxidoreductase | H(+) + isovaleryl-CoA + FAD <-> H(+) + FADH2 + 3-methylbut-2-enoyl-CoA | intracellular | 1.3.8.4, 1.3.8.7, 1.3.99.10, 1.3.99.3 | PAM18_3030 | -
(2S,3S)-3-Hydroxy-2-methylbutanoyl-CoA hydro-liase | H2O + 2-methylbut-2-enoyl-CoA <-> (2S,3S)-3-hydroxy-2-methylbutanoyl-CoA(4-) | intracellular | 4.2.1.17 | PAM18_1539 or PAM18_1946 or PAM18_3223 or PAM18_3298 or PAM18_3309 | -
(2S,3S)-3-hydroxy-2-methylbutanoyl-CoA:NAD+ oxidoreductase | H(+) + NADH(2-) + 2-methylacetoacetyl-CoA(4-) <-> (2S,3S)-3-hydroxy-2-methylbutanoyl-CoA(4-) + NAD(+) | intracellular | 1.1.1.178, 1.1.1.35 | PAM18_1946 or PAM18_3309 | -
enzyme N6-(dihydrolipoyl)lysine:NAD+ oxidoreductase | H(+) + NADH(2-) + Enzyme N6-(lipoyl)lysine <-> dihydrolipoylprotein + NAD(+) | intracellular | 1.8.1.4 | PAM18_2790 or PAM18_3460 or PAM18_4940 or PAM18_3461 or PAM18_3462 or PAM18_2791 or PAM18_2792 or PAM18_2793 or PAM18_0785 or PAM18_0786 or PAM18_0787 or PAM18_1548 or PAM18_1549 or PAM18_1550 or PAM18_5129 or PAM18_5130 | -
(S)-2-methylbutanoyl-CoA:enzyme N6-(dihydrolipoyl)lysine S-(2-methylbutanoyl)transferase | dihydrolipoylprotein + 2-methylbutanoyl-CoA <-> CoA + [Dihydrolipoyllysine-residue (2-methylpropanoyl)transferase] S-(2-methylbutanoyl)dihydrolipoyllysine | intracellular | 2.3.1.168 | PAM18_2791 or PAM18_2790 or PAM18_2792 or PAM18_2793 or PAM18_3460 or PAM18_4940 | -
R07604 | H(+) + [Dihydrolipoyllysine-residue (2-methylpropanoyl)transferase] S-(2-methylbutanoyl)dihydrolipoyllysine + Thiamine diphosphate <-> 2-Methyl-1-hydroxybutyl-TPP + Enzyme N6-(lipoyl)lysine | intracellular | 1.2.4.4 | PAM18_2792 or PAM18_2793 or PAM18_2790 or PAM18_2791 or PAM18_3460 or PAM18_4940 | -
R07603 | 2 H(+) + (S)-3-methyl-2-oxovalerate + Thiamine diphosphate <-> CO(2) + 2-Methyl-1-hydroxybutyl-TPP | intracellular | 1.2.4.4 | PAM18_2792 or PAM18_2793 or PAM18_2790 or PAM18_2791 or PAM18_3460 or PAM18_4940 | -
R07599 | 2 H(+) + 3-methyl-2-oxobutanoate + Thiamine diphosphate <-> CO(2) + 2-Methyl-1-hydroxypropyl-TPP | intracellular | 1.2.4.4 | PAM18_2792 or PAM18_2793 | -
R07600 | H(+) + [Dihydrolipoyllysine-residue (2-methylpropanoyl)transferase] S-(2-methylpropanoyl)dihydrolipoyllysine + Thiamine diphosphate <-> 2-Methyl-1-hydroxypropyl-TPP + Enzyme N6-(lipoyl)lysine | intracellular | 1.2.4.4 | PAM18_2792 or PAM18_2793 | -
R07602 | H(+) + [Dihydrolipoyllysine-residue (2-methylpropanoyl)transferase] S-(3-methylbutanoyl)dihydrolipoyllysine + Thiamine diphosphate <-> 3-Methyl-1-hydroxybutyl-TPP + Enzyme N6-(lipoyl)lysine | intracellular | 1.2.4.4 | PAM18_2792 or PAM18_2793 | -
R07601 | 2 H(+) + 4-methyl-2-oxopentanoate + Thiamine diphosphate <-> CO(2) + 3-Methyl-1-hydroxybutyl-TPP | intracellular | 1.2.4.4 | PAM18_2792 or PAM18_2793 | -
(S)-Methylmalonate semialdehyde:NAD+ oxidoreductase (CoA-propanoylating) | CoA + NAD(+) + (S)-methylmalonate semialdehyde <-> NADH(2-) + CO(2) + propionyl-CoA(4-) | intracellular | 1.2.1.27 | PAM18_0132 or PAM18_1415 or PAM18_4292 | -
(3R)-beta-leucine:NAD+ oxidoreductase(deaminating) | H2O + (3R)-beta-leucine zwitterion + NAD(+) <-> H(+) + NADH(2-) + NH4(+) + 3-oxo-4-methylpentanoate | intracellular | 1.4.1.9 | PAM18_1547 | -
L-leucine:NAD+ oxidoreductase (deaminating) | H(+) + NADH(2-) + NH4(+) + 4-methyl-2-oxopentanoate <-> L-leucine zwitterion + H2O + NAD(+) | intracellular | 1.4.1.9 | PAM18_1547 or PAM18_5127 | -
L-Leucine:2-oxoglutarate aminotransferase | 4-methyl-2-oxopentanoate + L-glutamate <-> L-leucine zwitterion + 2-oxoglutarate | intracellular | 2.6.1.42, 2.6.1.6, 2.6.1.67 | PAM18_5127 or PAM18_1547 | -
L-Valine:2-oxoglutarate aminotransferase | 3-methyl-2-oxobutanoate + L-glutamate <-> L-valine zwitterion + 2-oxoglutarate | intracellular | 2.6.1.42, 2.6.1.6 | PAM18_5127 or PAM18_1547 or PAM18_2135 | -
L-Isoleucine:2-oxoglutarate aminotransferase | 2-oxoglutarate + L-isoleucine zwitterion <-> (S)-3-methyl-2-oxovalerate + L-glutamate | intracellular | 2.6.1.42, 2.6.1.67 | PAM18_5127 or PAM18_1547 | -
L-Isoleucine:oxygen oxidoreductase (deaminating) | H2O + L-isoleucine zwitterion + dioxygen <-> NH4(+) + hydrogen peroxide + (S)-3-methyl-2-oxovalerate | intracellular | 1.4.3.2 | PAM18_5127 | -
L-Valine:NAD+ oxidoreductase(deaminating) | H(+) + NADH(2-) + NH4(+) + 3-methyl-2-oxobutanoate <-> L-valine zwitterion + H2O + NAD(+) | intracellular | 1.4.1.23, 1.4.1.9 | PAM18_1547 or PAM18_2135 or PAM18_5127 | -
3-Hydroxy-2-methylpropanoate:NAD+ oxidoreductase | 3-hydroxy-2-isobutyrate + NAD(+) <-> H(+) + NADH(2-) + (S)-methylmalonate semialdehyde | intracellular | 1.1.1.31, 1.1.1.35 | PAM18_1946 or PAM18_3309 | -
(S)-Methylmalonate semialdehyde:NAD+ oxidoreductase | H2O + NAD(+) + (S)-methylmalonate semialdehyde <-> 2 H(+) + NADH(2-) + methylmalonate(2-) | intracellular | 1.2.1.3 | PAM18_4018 or PAM18_5010 | -
L-Alanine:3-oxopropanoate aminotransferase | L-alanine zwitterion + (S)-methylmalonate semialdehyde <-> (S)-3-aminoisobutyric acid zwitterion + pyruvate | intracellular | 2.6.1.18 | PAM18_0134 or PAM18_5433 | -
2-methylpropanoyl-CoA:enzyme N6-(dihydrolipoyl)lysine S-(2-methylpropanoyl)transferase | dihydrolipoylprotein + isobutyryl-CoA <-> CoA + [Dihydrolipoyllysine-residue (2-methylpropanoyl)transferase] S-(2-methylpropanoyl)dihydrolipoyllysine | intracellular | 2.3.1.168 | PAM18_2791 | -
3-methylbutanoyl-CoA:enzyme N6-(dihydrolipoyl)lysine S-(3-methylbutanoyl)transferase | dihydrolipoylprotein + isovaleryl-CoA <-> CoA + [Dihydrolipoyllysine-residue (2-methylpropanoyl)transferase] S-(3-methylbutanoyl)dihydrolipoyllysine | intracellular | 2.3.1.168 | PAM18_2791 | -
(S)-3-Hydroxyisobutyryl-CoA hydro-lyase | H2O + methacrylyl-CoA <-> (S)-3-hydroxyisobutyryl-CoA | intracellular | 4.2.1.17 | PAM18_1539 or PAM18_1946 or PAM18_3223 or PAM18_3298 or PAM18_3309 | -

Genes: PAM18_2790, PAM18_3460, PAM18_4940, PAM18_3461, PAM18_3462, PAM18_2791, PAM18_2792, PAM18_2793, PAM18_0785, PAM18_0786, PAM18_0787, PAM18_1548, PAM18_1549, PAM18_1550, PAM18_5129, PAM18_5130, PAM18_1015, PAM18_1396, PAM18_1511, PAM18_2485, PAM18_3044, PAM18_3310, PAM18_4894, PAM18_3034, PAM18_3045, PAM18_3046, PAM18_1547, PAM18_3032, PAM18_3031, PAM18_3033, PAM18_1539, PAM18_1946, PAM18_3223, PAM18_3298, PAM18_3309, PAM18_3030, PAM18_5127, PAM18_2135, PAM18_4018, PAM18_5010, PAM18_0132, PAM18_1415, PAM18_4292, PAM18_0134, PAM18_5433

Subsystem: Valine, leucine and isoleucine degradation